Pathway: Metabolic pathways - Escherichia coli LY180 (part 2 of 9)
KEGG pathway ecol01100
Organism: Escherichia coli LY180 (Prokaryotes > Bacteria > Enterobacteria > Escherichia)
Genes are placed on KEGG's reference pathway by orthology. The organism may not use every step.

[Pentose phosphate pathway (Pentose phosphate cycle) (module M00004, complete in this genome)]
8. D-Erythrose 4-phosphate + D-Xylulose 5-phosphate <=> D-Fructose 6-phosphate + D-Glyceraldehyde 3-phosphate. D-Fructose 6-phosphate + D-Glyceraldehyde 3-phosphate <=> D-Erythrose 4-phosphate + D-Xylulose 5-phosphate (R01067, EC 2.2.1.1). Catalysed by transketolase: LY180_12630, LY180_15125.
9. D-Fructose 6-phosphate <=> alpha-D-Glucose 6-phosphate. alpha-D-Glucose 6-phosphate <=> D-Fructose 6-phosphate (R13199, EC 5.3.1.9). Catalysed by glucose-6-phosphate isomerase: pgi (LY180_21130).
10. alpha-D-Glucose 6-phosphate <=> beta-D-Glucose 6-phosphate (R02739, EC 5.1.3.15, 5.3.1.9). Catalysed by glucose-6-phosphate 1-epimerase: LY180_09265; glucose-6-phosphate isomerase: pgi.

[Valine/isoleucine biosynthesis, pyruvate => valine / 2-oxobutanoate => isoleucine (module M00019, complete in this genome)]
1. Pyruvate <=> (S)-2-Acetolactate. (S)-2-Acetolactate + CO2 <=> 2 Pyruvate (R00226, EC 2.2.1.6). Catalysed by acetolactate synthase I/II/III large subunit: LY180_00380, LY180_19020, LY180_19515; acetolactate synthase I/III small subunit: ilvH (LY180_00385), LY180_19015; acetolactate synthase II small subunit: ilvM (LY180_19520).
2. (S)-2-Acetolactate <=> 3-Hydroxy-3-methyl-2-oxobutanoic acid (R05071, EC 1.1.1.86). Catalysed by ketol-acid reductoisomerase: LY180_19545.
3. 3-Hydroxy-3-methyl-2-oxobutanoic acid => (R)-2,3-Dihydroxy-3-methylbutanoate. (R)-2,3-Dihydroxy-3-methylbutanoate + NADP+ <=> 3-Hydroxy-3-methyl-2-oxobutanoic acid + NADPH + H+ (R04440, EC 1.1.1.86). Catalysed by ketol-acid reductoisomerase: LY180_19545.
Alternative to steps 2-3: (S)-2-Acetolactate => (R)-2,3-Dihydroxy-3-methylbutanoate. (R)-2,3-Dihydroxy-3-methylbutanoate + NADP+ <=> (S)-2-Acetolactate + NADPH + H+ (R04439, EC 1.1.1.86). Catalysed by ketol-acid reductoisomerase: LY180_19545.
4. (R)-2,3-Dihydroxy-3-methylbutanoate <=> 3-Methyl-2-oxobutanoic acid. (R)-2,3-Dihydroxy-3-methylbutanoate <=> 3-Methyl-2-oxobutanoic acid + H2O (R04441, EC 4.2.1.9). Catalysed by dihydroxy-acid dehydratase: LY180_19530.
5. 3-Methyl-2-oxobutanoic acid <=> L-Valine. L-Valine + 2-Oxoglutarate <=> 3-Methyl-2-oxobutanoic acid + L-Glutamate (R01214, EC 2.6.1.42). Catalysed by branched-chain amino acid aminotransferase: LY180_19525.
6. New starting compound: 2-Oxobutanoate <=> (S)-2-Aceto-2-hydroxybutanoate. Pyruvate + 2-Oxobutanoate <=> (S)-2-Aceto-2-hydroxybutanoate + CO2 (R08648, EC 2.2.1.6). Catalysed by acetolactate synthase I/II/III large subunit: LY180_00380, LY180_19020, LY180_19515; acetolactate synthase I/III small subunit: ilvH, LY180_19015; acetolactate synthase II small subunit: ilvM.
7. (S)-2-Aceto-2-hydroxybutanoate <=> (R)-3-Hydroxy-3-methyl-2-oxopentanoate (R05069, EC 1.1.1.86). Catalysed by ketol-acid reductoisomerase: LY180_19545.
8. (R)-3-Hydroxy-3-methyl-2-oxopentanoate => (R)-2,3-Dihydroxy-3-methylpentanoate. (R)-2,3-Dihydroxy-3-methylpentanoate + NADP+ <=> (R)-3-Hydroxy-3-methyl-2-oxopentanoate + NADPH + H+ (R05068, EC 1.1.1.86). Catalysed by ketol-acid reductoisomerase: LY180_19545.
9. (R)-2,3-Dihydroxy-3-methylpentanoate <=> (S)-3-Methyl-2-oxopentanoic acid. (R)-2,3-Dihydroxy-3-methylpentanoate <=> (S)-3-Methyl-2-oxopentanoic acid + H2O (R05070, EC 4.2.1.9). Catalysed by dihydroxy-acid dehydratase: LY180_19530.
10. (S)-3-Methyl-2-oxopentanoic acid <=> L-Isoleucine. L-Isoleucine + 2-Oxoglutarate <=> (S)-3-Methyl-2-oxopentanoic acid + L-Glutamate (R02199, EC 2.6.1.42). Catalysed by branched-chain amino acid aminotransferase: LY180_19525.

[Heme biosynthesis, plants and bacteria, glutamate => heme (module M00121, complete in this genome)]
1. L-Glutamate <=> L-Glutamyl-tRNA(Glu). tRNA(Glu) + L-Glutamate + ATP <=> L-Glutamyl-tRNA(Glu) + Diphosphate + AMP (R05578, EC 6.1.1.17). Catalysed by glutamyl-tRNA synthetase: gltX (LY180_12365).
2. L-Glutamyl-tRNA(Glu) <=> (S)-4-Amino-5-oxopentanoate. L-Glutamyl-tRNA(Glu) + NADPH + H+ <=> (S)-4-Amino-5-oxopentanoate + tRNA(Glu) + NADP+ (R04109, EC 1.2.1.70). Catalysed by glutamyl-tRNA reductase: hemA (LY180_06145).
3. (S)-4-Amino-5-oxopentanoate <=> 5-Aminolevulinate. 5-Aminolevulinate <=> (S)-4-Amino-5-oxopentanoate (R02272, EC 5.4.3.8). Catalysed by glutamate-1-semialdehyde 2,1-aminomutase: LY180_00750.
4. 5-Aminolevulinate <=> Porphobilinogen. 2 5-Aminolevulinate <=> Porphobilinogen + 2 H2O (R00036, EC 4.2.1.24). Catalysed by porphobilinogen synthase: LY180_02230.
5. Porphobilinogen <=> Hydroxymethylbilane. 4 Porphobilinogen + H2O <=> Hydroxymethylbilane + 4 Ammonia (R00084, EC 2.5.1.61). Catalysed by hydroxymethylbilane synthase: hemC (LY180_19705).
6. Hydroxymethylbilane <=> Uroporphyrinogen III. Hydroxymethylbilane <=> Uroporphyrinogen III + H2O (R03165, EC 4.2.1.75). Catalysed by uroporphyrinogen-III synthase: hemD (LY180_19700).
7. Uroporphyrinogen III <=> Coproporphyrinogen III. Uroporphyrinogen III <=> Coproporphyrinogen III + 4 CO2 (R03197, EC 4.1.1.37). Catalysed by uroporphyrinogen decarboxylase: hemE (LY180_20960).
8. Coproporphyrinogen III <=> Protoporphyrinogen IX. Coproporphyrinogen III + Oxygen <=> Protoporphyrinogen IX + 2 CO2 + 2 H2O (R03220, EC 1.3.3.3). Catalysed by coproporphyrinogen III oxidase: LY180_12530. Alternatively: Coproporphyrinogen III + 2 S-Adenosyl-L-methionine <=> Protoporphyrinogen IX + 2 CO2 + 2 L-Methionine + 2 5'-Deoxyadenosine (R06895, EC 1.3.98.3). Catalysed by oxygen-independent coproporphyrinogen III oxidase: LY180_20035.
9. Protoporphyrinogen IX <=> Protoporphyrin. Protoporphyrinogen IX + 3 Quinone <=> Protoporphyrin + 3 Hydroquinone (R09489, EC 1.3.5.3). Catalysed by menaquinone-dependent protoporphyrinogen oxidase: hemG (LY180_19940).
10. Protoporphyrin <=> Heme. Protoporphyrin + Fe2+ <=> Heme + 2 H+ (R00310, EC 4.98.1.1). Catalysed by protoporphyrin/coproporphyrin ferrochelatase: LY180_02715.

[Histidine biosynthesis, PRPP => histidine (module M00026, complete in this genome)]
1. 5-Phospho-alpha-D-ribose 1-diphosphate <=> 1-(5-Phospho-D-ribosyl)-ATP. 1-(5-Phospho-D-ribosyl)-ATP + Diphosphate <=> ATP + 5-Phospho-alpha-D-ribose 1-diphosphate (R01071, EC 2.4.2.17). Catalysed by ATP phosphoribosyltransferase: hisG (LY180_10390).
2. 1-(5-Phospho-D-ribosyl)-ATP <=> Phosphoribosyl-AMP. 1-(5-Phospho-D-ribosyl)-ATP + H2O <=> Phosphoribosyl-AMP + Diphosphate (R04035, EC 3.6.1.31). Catalysed by phosphoribosyl-AMP cyclohydrolase / phosphoribosyl-ATP pyrophosphohydrolase: LY180_10425.
3. Phosphoribosyl-AMP <=> 5-(5-Phospho-D-ribosylaminoformimino)-1-(5-phosphoribosyl)-imidazole-4-carboxamide. Phosphoribosyl-AMP + H2O <=> 5-(5-Phospho-D-ribosylaminoformimino)-1-(5-phosphoribosyl)-imidazole-4-carboxamide (R04037, EC 3.5.4.19). Catalysed by phosphoribosyl-AMP cyclohydrolase / phosphoribosyl-ATP pyrophosphohydrolase: LY180_10425.
4. 5-(5-Phospho-D-ribosylaminoformimino)-1-(5-phosphoribosyl)-imidazole-4-carboxamide <=> N-(5'-Phospho-D-1'-ribulosylformimino)-5-amino-1-(5''-phospho-D-ribosyl)-4-imidazolecarboxamide (R04640, EC 5.3.1.16). Catalysed by phosphoribosylformimino-5-aminoimidazole carboxamide ribotide isomerase: LY180_10415.
5. N-(5'-Phospho-D-1'-ribulosylformimino)-5-amino-1-(5''-phospho-D-ribosyl)-4-imidazolecarboxamide <=> D-erythro-1-(Imidazol-4-yl)glycerol 3-phosphate. N-(5'-Phospho-D-1'-ribulosylformimino)-5-amino-1-(5''-phospho-D-ribosyl)-4-imidazolecarboxamide + L-Glutamine <=> D-erythro-1-(Imidazol-4-yl)glycerol 3-phosphate + 1-(5'-Phosphoribosyl)-5-amino-4-imidazolecarboxamide + L-Glutamate (R04558, EC 4.3.2.10). Catalysed by imidazole glycerol-phosphate synthase subunit HisF: LY180_10420; imidazole glycerol-phosphate synthase subunit HisH: hisH (LY180_10410).
6. D-erythro-1-(Imidazol-4-yl)glycerol 3-phosphate <=> 3-(Imidazol-4-yl)-2-oxopropyl phosphate. D-erythro-1-(Imidazol-4-yl)glycerol 3-phosphate <=> 3-(Imidazol-4-yl)-2-oxopropyl phosphate + H2O (R03457, EC 4.2.1.19). Catalysed by imidazoleglycerol-phosphate dehydratase / histidinol-phosphatase: LY180_10405.
7. 3-(Imidazol-4-yl)-2-oxopropyl phosphate <=> L-Histidinol phosphate. L-Histidinol phosphate + 2-Oxoglutarate <=> 3-(Imidazol-4-yl)-2-oxopropyl phosphate + L-Glutamate (R03243, EC 2.6.1.9). Catalysed by histidinol-phosphate aminotransferase: LY180_10400.
8. L-Histidinol phosphate <=> L-Histidinol. L-Histidinol phosphate + H2O <=> L-Histidinol + Orthophosphate (R03013, EC 3.1.3.15). Catalysed by imidazoleglycerol-phosphate dehydratase / histidinol-phosphatase: LY180_10405.
9. L-Histidinol <=> L-Histidinal. L-Histidinol + NAD+ <=> L-Histidinal + NADH + H+ (R03012, EC 1.1.1.23). Catalysed by histidinol dehydrogenase: hisD (LY180_10395).
10. L-Histidinal <=> L-Histidine. L-Histidinal + H2O + NAD+ <=> L-Histidine + NADH + H+ (R01163, EC 1.1.1.23). Catalysed by histidinol dehydrogenase: hisD.

[Glycolysis (Embden-Meyerhof pathway), glucose => pyruvate (module M00001, complete in this genome)]
1. alpha-D-Glucose <=> alpha-D-Glucose 6-phosphate. ATP + alpha-D-Glucose <=> ADP + alpha-D-Glucose 6-phosphate (R01786, EC 2.7.1.2). Catalysed by glucokinase: glk (LY180_12315).
2. alpha-D-Glucose 6-phosphate <=> D-Fructose 6-phosphate. Reaction R13199 (pgi), as in step 9 of module M00004.
3. D-Fructose 6-phosphate <=> D-Fructose 1,6-bisphosphate. ATP + D-Fructose 6-phosphate <=> ADP + D-Fructose 1,6-bisphosphate (R00756, EC 2.7.1.11). Catalysed by 6-phosphofructokinase 1: LY180_20535; 6-phosphofructokinase 2: LY180_08970.
4. D-Fructose 1,6-bisphosphate <=> Glycerone phosphate + D-Glyceraldehyde 3-phosphate (R01068, EC 4.1.2.13). Catalysed by fructose-bisphosphate aldolase, class II: LY180_15055; fructose-bisphosphate aldolase, class I: LY180_10965.
5. Glycerone phosphate <=> D-Glyceraldehyde 3-phosphate. D-Glyceraldehyde 3-phosphate <=> Glycerone phosphate (R01015, EC 5.3.1.1). Catalysed by triosephosphate isomerase (TIM): LY180_20555.
6. D-Glyceraldehyde 3-phosphate <=> 3-Phospho-D-glyceroyl phosphate. D-Glyceraldehyde 3-phosphate + Orthophosphate + NAD+ <=> 3-Phospho-D-glyceroyl phosphate + NADH + H+ (R01061, EC 1.2.1.12). Catalysed by glyceraldehyde 3-phosphate dehydrogenase (phosphorylating): LY180_07375, LY180_09260.
7. 3-Phospho-D-glyceroyl phosphate <=> 3-Phospho-D-glycerate. ATP + 3-Phospho-D-glycerate <=> ADP + 3-Phospho-D-glyceroyl phosphate (R01512, EC 2.7.2.3). Catalysed by phosphoglycerate kinase: LY180_15060.
8. 3-Phospho-D-glycerate <=> 2-Phospho-D-glycerate. 2-Phospho-D-glycerate <=> 3-Phospho-D-glycerate (R01518, EC 5.4.2.11, 5.4.2.12). Catalysed by 2,3-bisphosphoglycerate-dependent phosphoglycerate mutase: gpmA (LY180_03980); 2,3-bisphosphoglycerate-independent phosphoglycerate mutase: LY180_18610; 2,3-bisphosphoglycerate-dependent phosphoglycerate mutase: LY180_23065.
9. 2-Phospho-D-glycerate <=> Phosphoenolpyruvate. 2-Phospho-D-glycerate <=> Phosphoenolpyruvate + H2O (R00658, EC 4.2.1.11). Catalysed by enolase 1/2/3: eno (LY180_14120).
10. Phosphoenolpyruvate <=> Pyruvate. ATP + Pyruvate <=> ADP + Phosphoenolpyruvate (R00200, EC 2.7.1.40). Catalysed by pyruvate kinase: LY180_08735, LY180_09650.

[Lysine biosynthesis, succinyl-DAP pathway, aspartate => lysine (module M00016, complete in this genome)]
1. L-Aspartate <=> 4-Phospho-L-aspartate. ATP + L-Aspartate <=> ADP + 4-Phospho-L-aspartate (R00480, EC 2.7.2.4). Catalysed by aspartate kinase: LY180_21125; bifunctional aspartokinase / homoserine dehydrogenase 1: thrA (LY180_00010); bifunctional aspartokinase / homoserine dehydrogenase 2: metL (LY180_20675).
2. 4-Phospho-L-aspartate <=> L-Aspartate 4-semialdehyde. L-Aspartate 4-semialdehyde + Orthophosphate + NADP+ <=> 4-Phospho-L-aspartate + NADPH + H+ (R02291, EC 1.2.1.11). Catalysed by aspartate-semialdehyde dehydrogenase: LY180_17620.
3. L-Aspartate 4-semialdehyde <=> (2S,4S)-4-Hydroxy-2,3,4,5-tetrahydrodipicolinate. L-Aspartate 4-semialdehyde + Pyruvate <=> (2S,4S)-4-Hydroxy-2,3,4,5-tetrahydrodipicolinate + H2O (R10147, EC 4.3.3.7). Catalysed by 4-hydroxy-tetrahydrodipicolinate synthase: LY180_12710.
4. (2S,4S)-4-Hydroxy-2,3,4,5-tetrahydrodipicolinate <=> 2,3,4,5-Tetrahydrodipicolinate. 2,3,4,5-Tetrahydrodipicolinate + NAD+ + H2O <=> (2S,4S)-4-Hydroxy-2,3,4,5-tetrahydrodipicolinate + NADH + H+ (R04198, EC 1.17.1.8). Catalysed by 4-hydroxy-tetrahydrodipicolinate reductase: LY180_00155. Alternatively: 2,3,4,5-Tetrahydrodipicolinate + NADP+ + H2O <=> (2S,4S)-4-Hydroxy-2,3,4,5-tetrahydrodipicolinate + NADPH + H+ (R04199, EC 1.17.1.8). Catalysed by 4-hydroxy-tetrahydrodipicolinate reductase: LY180_00155.
5. 2,3,4,5-Tetrahydrodipicolinate <=> N-Succinyl-2-L-amino-6-oxoheptanedioate. Succinyl-CoA + 2,3,4,5-Tetrahydrodipicolinate + H2O <=> CoA + N-Succinyl-2-L-amino-6-oxoheptanedioate (R04365, EC 2.3.1.117). Catalysed by 2,3,4,5-tetrahydropyridine-2,6-dicarboxylate N-succinyltransferase: dapD (LY180_00800).
6. N-Succinyl-2-L-amino-6-oxoheptanedioate <=> N-Succinyl-LL-2,6-diaminoheptanedioate. N-Succinyl-LL-2,6-diaminoheptanedioate + 2-Oxoglutarate <=> N-Succinyl-2-L-amino-6-oxoheptanedioate + L-Glutamate (R04475, EC 2.6.1.17). Catalysed by acetylornithine/N-succinyldiaminopimelate aminotransferase: argD (LY180_17230).
7. N-Succinyl-LL-2,6-diaminoheptanedioate <=> LL-2,6-Diaminoheptanedioate. N-Succinyl-LL-2,6-diaminoheptanedioate + H2O <=> Succinate + LL-2,6-Diaminoheptanedioate (R02734, EC 3.5.1.18). Catalysed by succinyl-diaminopimelate desuccinylase: LY180_12665.
8. LL-2,6-Diaminoheptanedioate <=> meso-2,6-Diaminoheptanedioate (R02735, EC 5.1.1.7). Catalysed by diaminopimelate epimerase: dapF (LY180_19725).
9. meso-2,6-Diaminoheptanedioate <=> L-Lysine. meso-2,6-Diaminoheptanedioate <=> L-Lysine + CO2 (R00451, EC 4.1.1.20). Catalysed by diaminopimelate decarboxylase: LY180_14570.

[Methionine biosynthesis, aspartate => homoserine => methionine (module M00017, complete in this genome)]
1. L-Aspartate <=> 4-Phospho-L-aspartate. Reaction R00480 (LY180_21125, thrA, metL), as in step 1 of module M00016.
2. 4-Phospho-L-aspartate <=> L-Aspartate 4-semialdehyde. Reaction R02291 (LY180_17620), as in step 2 of module M00016.
3. L-Aspartate 4-semialdehyde <=> L-Homoserine. L-Homoserine + NAD+ <=> L-Aspartate 4-semialdehyde + NADH + H+ (R01773, EC 1.1.1.3). Catalysed by bifunctional aspartokinase / homoserine dehydrogenase 1: thrA; bifunctional aspartokinase / homoserine dehydrogenase 2: metL. Alternatively: L-Homoserine + NADP+ <=> L-Aspartate 4-semialdehyde + NADPH + H+ (R01775, EC 1.1.1.3). Catalysed by bifunctional aspartokinase / homoserine dehydrogenase 1: thrA; bifunctional aspartokinase / homoserine dehydrogenase 2: metL.
4. L-Homoserine <=> O-Succinyl-L-homoserine. Succinyl-CoA + L-Homoserine <=> CoA + O-Succinyl-L-homoserine (R01777, EC 2.3.1.46). Catalysed by homoserine O-succinyltransferase/O-acetyltransferase: LY180_21055.
5. O-Succinyl-L-homoserine <=> L-Cystathionine. O-Succinyl-L-homoserine + L-Cysteine <=> L-Cystathionine + Succinate (R03260, EC 2.5.1.48). Catalysed by cystathionine gamma-synthase: LY180_20670.
6. From the product of step 3: L-Homoserine <=> O-Phospho-L-homoserine. ATP + L-Homoserine <=> ADP + O-Phospho-L-homoserine (R01771, EC 2.7.1.39). Catalysed by homoserine kinase: LY180_00015.
7. O-Phospho-L-homoserine <=> L-Cystathionine. Reaction R13363. No gene is listed for this step.
8. L-Cystathionine <=> L-Homocysteine. L-Cystathionine + H2O <=> L-Homocysteine + Ammonia + Pyruvate (R01286, EC 4.4.1.13). Catalysed by cysteine-S-conjugate beta-lyase: LY180_15560; cysteine-S-conjugate beta-lyase: LY180_08460.
9. L-Homocysteine <=> L-Methionine. 5-Methyltetrahydrofolate + L-Homocysteine <=> Tetrahydrofolate + L-Methionine (R00946, EC 2.1.1.13). Catalysed by 5-methyltetrahydrofolate--homocysteine methyltransferase: metH (LY180_21085). Alternatively: 5-Methyltetrahydropteroyltri-L-glutamate + L-Homocysteine <=> Tetrahydropteroyltri-L-glutamate + L-Methionine (R04405, EC 2.1.1.14). Catalysed by 5-methyltetrahydropteroyltriglutamate--homocysteine methyltransferase: LY180_19845.

[Pimeloyl-ACP biosynthesis, BioC-BioH pathway, malonyl-ACP => pimeloyl-ACP (module M00572, complete in this genome)]
1. Malonyl-[acyl-carrier protein] <=> Malonyl-[acp] methyl ester. S-Adenosyl-L-methionine + Malonyl-[acyl-carrier protein] <=> S-Adenosyl-L-homocysteine + Malonyl-[acp] methyl ester (R09543, EC 2.1.1.197). Catalysed by malonyl-CoA O-methyltransferase: LY180_04090.
2. Malonyl-[acp] methyl ester <=> 3-Ketoglutaryl-[acp] methyl ester. Malonyl-[acp] methyl ester + Malonyl-[acyl-carrier protein] <=> 3-Ketoglutaryl-[acp] methyl ester + CO2 + Acyl-carrier protein (R10115, EC 2.3.1.179, 2.3.1.41). Catalysed by 3-oxoacyl-[acyl-carrier-protein] synthase I: LY180_12035; 3-oxoacyl-[acyl-carrier-protein] synthase II: LY180_05680.
3. 3-Ketoglutaryl-[acp] methyl ester <=> 3-Hydroxyglutaryl-[acp] methyl ester. 3-Ketoglutaryl-[acp] methyl ester + NADPH + H+ <=> 3-Hydroxyglutaryl-[acp] methyl ester + NADP+ (R10116, EC 1.1.1.100). Catalysed by 3-oxoacyl-[acyl-carrier protein] reductase: fabG.
4. 3-Hydroxyglutaryl-[acp] methyl ester <=> Enoylglutaryl-[acp] methyl ester. 3-Hydroxyglutaryl-[acp] methyl ester <=> Enoylglutaryl-[acp] methyl ester + H2O (R10117, EC 4.2.1.59). Catalysed by 3-hydroxyacyl-[acyl-carrier-protein] dehydratase: LY180_00870.
5. Enoylglutaryl-[acp] methyl ester <=> Glutaryl-[acp] methyl ester. Enoylglutaryl-[acp] methyl ester + NADPH + H+ <=> Glutaryl-[acp] methyl ester + NADP+ (R10118, EC 1.3.1.10). Catalysed by enoyl-[acyl-carrier protein] reductase I: LY180_06560.
6. Glutaryl-[acp] methyl ester <=> 3-Ketopimeloyl-[acp] methyl ester. Glutaryl-[acp] methyl ester + Malonyl-[acyl-carrier protein] <=> 3-Ketopimeloyl-[acp] methyl ester + CO2 + Acyl-carrier protein (R10119, EC 2.3.1.179, 2.3.1.41). Catalysed by 3-oxoacyl-[acyl-carrier-protein] synthase I: LY180_12035; 3-oxoacyl-[acyl-carrier-protein] synthase II: LY180_05680.
7. 3-Ketopimeloyl-[acp] methyl ester <=> 3-Hydroxypimeloyl-[acp] methyl ester. 3-Ketopimeloyl-[acp] methyl ester + NADPH + H+ <=> 3-Hydroxypimeloyl-[acp] methyl ester + NADP+ (R10120, EC 1.1.1.100). Catalysed by 3-oxoacyl-[acyl-carrier protein] reductase: fabG.
8. 3-Hydroxypimeloyl-[acp] methyl ester <=> Enoylpimeloyl-[acp] methyl ester. 3-Hydroxypimeloyl-[acp] methyl ester <=> Enoylpimeloyl-[acp] methyl ester + H2O (R10121, EC 4.2.1.59). Catalysed by 3-hydroxyacyl-[acyl-carrier-protein] dehydratase: LY180_00870.
9. Enoylpimeloyl-[acp] methyl ester <=> Pimeloyl-[acyl-carrier protein] methyl ester. Enoylpimeloyl-[acp] methyl ester + NADPH + H+ <=> Pimeloyl-[acyl-carrier protein] methyl ester + NADP+ (R10122, EC 1.3.1.10). Catalysed by enoyl-[acyl-carrier protein] reductase I: LY180_06560.
10. Pimeloyl-[acyl-carrier protein] methyl ester <=> Pimeloyl-[acyl-carrier protein]. Pimeloyl-[acyl-carrier protein] methyl ester + H2O <=> Pimeloyl-[acyl-carrier protein] + Methanol (R09725, EC 3.1.1.85). Catalysed by pimeloyl-[acyl-carrier protein] methyl ester esterase: LY180_17500.

[Riboflavin biosynthesis, plants and bacteria, GTP => riboflavin/FMN/FAD (module M00125, complete in this genome)]
1. GTP <=> 2,5-Diamino-6-(5-phospho-D-ribosylamino)pyrimidin-4(3H)-one. GTP + 4 H2O <=> Formate + 2,5-Diamino-6-(5-phospho-D-ribosylamino)pyrimidin-4(3H)-one + 2 Orthophosphate (R00425, EC 3.5.4.25). Catalysed by GTP cyclohydrolase II: ribA (LY180_06495).
2. 2,5-Diamino-6-(5-phospho-D-ribosylamino)pyrimidin-4(3H)-one <=> 5-Amino-6-(5'-phosphoribosylamino)uracil. 2,5-Diamino-6-(5-phospho-D-ribosylamino)pyrimidin-4(3H)-one + H2O <=> 5-Amino-6-(5'-phosphoribosylamino)uracil + Ammonia (R03459, EC 3.5.4.26). Catalysed by diaminohydroxyphosphoribosylaminopyrimidine deaminase / 5-amino-6-(5-phosphoribosylamino)uracil reductase: ribD (LY180_02400).
3. 5-Amino-6-(5'-phosphoribosylamino)uracil <=> 5-Amino-6-(5'-phospho-D-ribitylamino)uracil. 5-Amino-6-(5'-phospho-D-ribitylamino)uracil + NADP+ <=> 5-Amino-6-(5'-phosphoribosylamino)uracil + NADPH + H+ (R03458, EC 1.1.1.193). Catalysed by diaminohydroxyphosphoribosylaminopyrimidine deaminase / 5-amino-6-(5-phosphoribosylamino)uracil reductase: ribD.
4. 5-Amino-6-(5'-phospho-D-ribitylamino)uracil <=> 5-Amino-6-(1-D-ribitylamino)uracil. 5-Amino-6-(5'-phospho-D-ribitylamino)uracil + H2O <=> 5-Amino-6-(1-D-ribitylamino)uracil + Orthophosphate (R07280, EC 3.1.3.104). Catalysed by FMN hydrolase / 5-amino-6-(5-phospho-D-ribitylamino)uracil phosphatase: LY180_04445; FMN hydrolase / 5-amino-6-(5-phospho-D-ribitylamino)uracil phosphatase: LY180_19740.
5. New starting compound: D-Ribulose 5-phosphate <=> L-3,4-Dihydroxybutan-2-one 4-phosphate. D-Ribulose 5-phosphate <=> L-3,4-Dihydroxybutan-2-one 4-phosphate + Formate (R07281, EC 4.1.99.12). Catalysed by 3,4-dihydroxy 2-butanone 4-phosphate synthase: ribB (LY180_15710).
6. 5-Amino-6-(1-D-ribitylamino)uracil + L-3,4-Dihydroxybutan-2-one 4-phosphate <=> 6,7-Dimethyl-8-(D-ribityl)lumazine. 5-Amino-6-(1-D-ribitylamino)uracil + L-3,4-Dihydroxybutan-2-one 4-phosphate <=> 6,7-Dimethyl-8-(D-ribityl)lumazine + 2 H2O + Orthophosphate (R04457, EC 2.5.1.78). Catalysed by 6,7-dimethyl-8-ribityllumazine synthase: ribH (LY180_02405).
7. 6,7-Dimethyl-8-(D-ribityl)lumazine <=> Riboflavin. 2 6,7-Dimethyl-8-(D-ribityl)lumazine <=> Riboflavin + 5-Amino-6-(1-D-ribitylamino)uracil (R00066, EC 2.5.1.9). Catalysed by riboflavin synthase: LY180_08665.
8. Riboflavin <=> FMN. ATP + Riboflavin <=> ADP + FMN (R00549, EC 2.7.1.26). Catalysed by riboflavin kinase / FMN adenylyltransferase: LY180_00125.
9. FMN <=> FAD. ATP + FMN <=> Diphosphate + FAD (R00161, EC 2.7.7.2). Catalysed by riboflavin kinase / FMN adenylyltransferase: LY180_00125.

[Menaquinone biosynthesis, chorismate (+ polyprenyl-PP) => menaquinol (module M00116, complete in this genome)]
1. Chorismate <=> Isochorismate (R01717, EC 5.4.4.2). Catalysed by isochorismate synthase: LY180_03215; menaquinone-specific isochorismate synthase: LY180_11765.
2. Isochorismate <=> 2-Succinyl-5-enolpyruvyl-6-hydroxy-3-cyclohexene-1-carboxylate. Isochorismate + 2-Oxoglutarate <=> 2-Succinyl-5-enolpyruvyl-6-hydroxy-3-cyclohexene-1-carboxylate + CO2 (R08165, EC 2.2.1.9). Catalysed by 2-succinyl-5-enolpyruvyl-6-hydroxy-3-cyclohexene-1-carboxylate synthase: LY180_11760.
3. 2-Succinyl-5-enolpyruvyl-6-hydroxy-3-cyclohexene-1-carboxylate <=> (1R,6R)-6-Hydroxy-2-succinylcyclohexa-2,4-diene-1-carboxylate. 2-Succinyl-5-enolpyruvyl-6-hydroxy-3-cyclohexene-1-carboxylate <=> (1R,6R)-6-Hydroxy-2-succinylcyclohexa-2,4-diene-1-carboxylate + Pyruvate (R08166, EC 4.2.99.20). Catalysed by 2-succinyl-6-hydroxy-2,4-cyclohexadiene-1-carboxylate synthase: LY180_11755.
4. (1R,6R)-6-Hydroxy-2-succinylcyclohexa-2,4-diene-1-carboxylate <=> 2-Succinylbenzoate. 2-Succinylbenzoate + H2O <=> (1R,6R)-6-Hydroxy-2-succinylcyclohexa-2,4-diene-1-carboxylate (R04031, EC 4.2.1.113). Catalysed by o-succinylbenzoate synthase: LY180_11745.
5. 2-Succinylbenzoate <=> 2-Succinylbenzoyl-CoA. ATP + 2-Succinylbenzoate + CoA <=> AMP + Diphosphate + 2-Succinylbenzoyl-CoA (R04030, EC 6.2.1.26). Catalysed by o-succinylbenzoate---CoA ligase: LY180_11740.
6. 2-Succinylbenzoyl-CoA <=> 1,4-Dihydroxy-2-naphthoyl-CoA. 2-Succinylbenzoyl-CoA <=> 1,4-Dihydroxy-2-naphthoyl-CoA + H2O (R07263, EC 4.1.3.36). Catalysed by naphthoate synthase: LY180_11750.
7. 1,4-Dihydroxy-2-naphthoyl-CoA <=> 1,4-Dihydroxy-2-naphthoate. 1,4-Dihydroxy-2-naphthoyl-CoA + H2O <=> 1,4-Dihydroxy-2-naphthoate + CoA (R07262, EC 3.1.2.28). Catalysed by 1,4-dihydroxy-2-naphthoyl-CoA hydrolase: LY180_08785.
8. 1,4-Dihydroxy-2-naphthoate + all-trans-Polyprenyl diphosphate <=> Demethylmenaquinol. all-trans-Polyprenyl diphosphate + 1,4-Dihydroxy-2-naphthoate <=> Demethylmenaquinol + Diphosphate + CO2 (R10757, EC 2.5.1.74). Catalysed by 1,4-dihydroxy-2-naphthoate polyprenyltransferase: LY180_20610.
9. Demethylmenaquinol <=> Menaquinol. Demethylmenaquinol + S-Adenosyl-L-methionine <=> Menaquinol + S-Adenosyl-L-homocysteine (R09736, EC 2.1.1.163). Catalysed by demethylmenaquinone methyltransferase / 2-methoxy-6-polyprenyl-1,4-benzoquinol methylase: ubiE (LY180_19865).

[Ubiquinone biosynthesis, prokaryotes, chorismate (+ polyprenyl-PP) => ubiquinol (module M00117, complete in this genome)]
1. Chorismate <=> 4-Hydroxybenzoate. 4-Hydroxybenzoate + Pyruvate <=> Chorismate (R01302, EC 4.1.3.40). Catalysed by chorismate lyase: ubiC (LY180_21220).
2. 4-Hydroxybenzoate + all-trans-Polyprenyl diphosphate <=> 4-Hydroxy-3-polyprenylbenzoate. all-trans-Polyprenyl diphosphate + 4-Hydroxybenzoate <=> 4-Hydroxy-3-polyprenylbenzoate + Diphosphate (R05000, EC 2.5.1.39). Catalysed by 4-hydroxybenzoate polyprenyltransferase: ubiA (LY180_21225).
3. 4-Hydroxy-3-polyprenylbenzoate <=> 2-Polyprenylphenol. 2-Polyprenylphenol + CO2 <=> 4-Hydroxy-3-polyprenylbenzoate (R04985, EC 4.1.1.98). Catalysed by 4-hydroxy-3-polyprenylbenzoate decarboxylase: LY180_19905; flavin prenyltransferase: LY180_11975, LY180_13915.
4. 2-Polyprenylphenol <=> 2-Polyprenyl-6-hydroxyphenol. 2-Polyprenylphenol + NADPH + H+ + Oxygen <=> 2-Polyprenyl-6-hydroxyphenol + NADP+ + H2O (R08768, EC 1.14.13.240). Catalysed by 2-polyprenylphenol 6-hydroxylase: LY180_14960.
5. 2-Polyprenyl-6-hydroxyphenol <=> 2-Polyprenyl-6-methoxyphenol. 2-Polyprenyl-6-hydroxyphenol + S-Adenosyl-L-methionine <=> 2-Polyprenyl-6-methoxyphenol + S-Adenosyl-L-homocysteine (R08769, EC 2.1.1.222). Catalysed by 2-polyprenyl-6-hydroxyphenyl methylase / 3-demethylubiquinone-9 3-methyltransferase: LY180_11615.
6. 2-Polyprenyl-6-methoxyphenol <=> 2-Methoxy-6-all-trans-polyprenyl-1,4-benzoquinol. 2-Polyprenyl-6-methoxyphenol + Oxygen <=> 2-Methoxy-6-all-trans-polyprenyl-1,4-benzoquinol + H2O (R12658, EC 1.14.13.-). Catalysed by 2-octaprenyl-6-methoxyphenol hydroxylase: LY180_14965.
7. 2-Methoxy-6-all-trans-polyprenyl-1,4-benzoquinol <=> 5-Methoxy-2-methyl-3-(all-trans-polyprenyl)benzene-1,4-diol. S-Adenosyl-L-methionine + 2-Methoxy-6-all-trans-polyprenyl-1,4-benzoquinol <=> S-Adenosyl-L-homocysteine + 5-Methoxy-2-methyl-3-(all-trans-polyprenyl)benzene-1,4-diol (R09737, EC 2.1.1.201). Catalysed by demethylmenaquinone methyltransferase / 2-methoxy-6-polyprenyl-1,4-benzoquinol methylase: ubiE.
8. 5-Methoxy-2-methyl-3-(all-trans-polyprenyl)benzene-1,4-diol <=> 3-Demethylubiquinol. 5-Methoxy-2-methyl-3-(all-trans-polyprenyl)benzene-1,4-diol + Reduced acceptor + Oxygen <=> 3-Demethylubiquinol + Acceptor + H2O (R12067, EC 1.14.99.60). Catalysed by 3-demethoxyubiquinol 3-hydroxylase: ubiF (LY180_03565).
9. 3-Demethylubiquinol <=> Ubiquinol. S-Adenosyl-L-methionine + 3-Demethylubiquinol <=> S-Adenosyl-L-homocysteine + Ubiquinol (R12657, EC 2.1.1.64). Catalysed by 2-polyprenyl-6-hydroxyphenyl methylase / 3-demethylubiquinone-9 3-methyltransferase: LY180_11615.

[C5 isoprenoid biosynthesis, non-mevalonate pathway (module M00096, complete in this genome)]
1. D-Glyceraldehyde 3-phosphate + Pyruvate <=> 1-Deoxy-D-xylulose 5-phosphate. Pyruvate + D-Glyceraldehyde 3-phosphate <=> 1-Deoxy-D-xylulose 5-phosphate + CO2 (R05636, EC 2.2.1.7). Catalysed by 1-deoxy-D-xylulose-5-phosphate synthase: LY180_02430.
2. 1-Deoxy-D-xylulose 5-phosphate <=> 2-C-Methyl-D-erythritol 4-phosphate. 2-C-Methyl-D-erythritol 4-phosphate + NADP+ <=> 1-Deoxy-D-xylulose 5-phosphate + NADPH + H+ (R05688, EC 1.1.1.267). Catalysed by 1-deoxy-D-xylulose-5-phosphate reductoisomerase: LY180_00835.
3. 2-C-Methyl-D-erythritol 4-phosphate <=> 4-(Cytidine 5'-diphospho)-2-C-methyl-D-erythritol. 2-C-Methyl-D-erythritol 4-phosphate + CTP <=> 4-(Cytidine 5'-diphospho)-2-C-methyl-D-erythritol + Diphosphate (R05633, EC 2.7.7.60). Catalysed by 2-C-methyl-D-erythritol 4-phosphate cytidylyltransferase: LY180_13955.
4. 4-(Cytidine 5'-diphospho)-2-C-methyl-D-erythritol <=> 2-Phospho-4-(cytidine 5'-diphospho)-2-C-methyl-D-erythritol. 4-(Cytidine 5'-diphospho)-2-C-methyl-D-erythritol + ATP <=> 2-Phospho-4-(cytidine 5'-diphospho)-2-C-methyl-D-erythritol + ADP (R05634, EC 2.7.1.148). Catalysed by 4-diphosphocytidyl-2-C-methyl-D-erythritol kinase: LY180_06135.
5. 2-Phospho-4-(cytidine 5'-diphospho)-2-C-methyl-D-erythritol <=> 2-C-Methyl-D-erythritol 2,4-cyclodiphosphate. 2-Phospho-4-(cytidine 5'-diphospho)-2-C-methyl-D-erythritol <=> 2-C-Methyl-D-erythritol 2,4-cyclodiphosphate + CMP (R05637, EC 4.6.1.12). Catalysed by 2-C-methyl-D-erythritol 2,4-cyclodiphosphate synthase: ispF (LY180_13950).
6. 2-C-Methyl-D-erythritol 2,4-cyclodiphosphate <=> 1-Hydroxy-2-methyl-2-butenyl 4-diphosphate. 2-C-Methyl-D-erythritol 2,4-cyclodiphosphate + 2 Reduced ferredoxin <=> 1-Hydroxy-2-methyl-2-butenyl 4-diphosphate + H2O + 2 Oxidized ferredoxin (R08689, EC 1.17.7.1). Catalysed by (E)-4-hydroxy-3-methylbut-2-enyl-diphosphate synthase: LY180_12895. Alternatively: 1-Hydroxy-2-methyl-2-butenyl 4-diphosphate + H2O + Oxidized flavodoxin <=> 2-C-Methyl-D-erythritol 2,4-cyclodiphosphate + Reduced flavodoxin (R10859, EC 1.17.7.3). Catalysed by (E)-4-hydroxy-3-methylbut-2-enyl-diphosphate synthase: LY180_12895.
7. 1-Hydroxy-2-methyl-2-butenyl 4-diphosphate <=> Isopentenyl diphosphate. 1-Hydroxy-2-methyl-2-butenyl 4-diphosphate + 2 Reduced ferredoxin + 2 H+ <=> Isopentenyl diphosphate + 2 Oxidized ferredoxin + H2O (R05884, EC 1.17.7.4). Catalysed by 4-hydroxy-3-methylbut-2-en-1-yl diphosphate reductase: ispH (LY180_00145).
8. Isopentenyl diphosphate <=> Dimethylallyl diphosphate (R01123, EC 5.3.3.2). Catalysed by isopentenyl-diphosphate Delta-isomerase: LY180_14865.

[Phenylacetate degradation, phenylaxetate => acetyl-CoA/succinyl-CoA (module M00878, complete in this genome)]
1. Phenylacetic acid <=> Phenylacetyl-CoA. ATP + Phenylacetic acid + CoA <=> AMP + Diphosphate + Phenylacetyl-CoA (R02539, EC 6.2.1.30). Catalysed by phenylacetate-CoA ligase: LY180_07310.
2. Phenylacetyl-CoA <=> 2-(1,2-Epoxy-1,2-dihydrophenyl)acetyl-CoA. Phenylacetyl-CoA + Oxygen + NADPH + H+ <=> 2-(1,2-Epoxy-1,2-dihydrophenyl)acetyl-CoA + H2O + NADP+ (R09838, EC 1.14.13.149). Catalysed by ring-1,2-phenylacetyl-CoA epoxidase subunit PaaA: paaA (LY180_07260); ring-1,2-phenylacetyl-CoA epoxidase subunit PaaB: paaB (LY180_07265); ring-1,2-phenylacetyl-CoA epoxidase subunit PaaC: LY180_07270; ring-1,2-phenylacetyl-CoA epoxidase subunit PaaD: LY180_07275; ring-1,2-phenylacetyl-CoA epoxidase subunit PaaE: LY180_07280.
3. 2-(1,2-Epoxy-1,2-dihydrophenyl)acetyl-CoA <=> 2-Oxepin-2(3H)-ylideneacetyl-CoA (R09837, EC 5.3.3.18). Catalysed by 2-(1,2-epoxy-1,2-dihydrophenyl)acetyl-CoA isomerase: LY180_07290.
4. 2-Oxepin-2(3H)-ylideneacetyl-CoA <=> 3-Oxo-5,6-dehydrosuberyl-CoA semialdehyde. 2-Oxepin-2(3H)-ylideneacetyl-CoA + H2O <=> 3-Oxo-5,6-dehydrosuberyl-CoA semialdehyde (R09836, EC 3.3.2.12). Catalysed by oxepin-CoA hydrolase / 3-oxo-5,6-dehydrosuberyl-CoA semialdehyde dehydrogenase: LY180_07255.
5. 3-Oxo-5,6-dehydrosuberyl-CoA semialdehyde <=> 3-Oxo-5,6-dehydrosuberyl-CoA. 3-Oxo-5,6-dehydrosuberyl-CoA semialdehyde + NADP+ + H2O <=> 3-Oxo-5,6-dehydrosuberyl-CoA + NADPH + H+ (R09820, EC 1.2.1.91). Catalysed by oxepin-CoA hydrolase / 3-oxo-5,6-dehydrosuberyl-CoA semialdehyde dehydrogenase: LY180_07255.
6. 3-Oxo-5,6-dehydrosuberyl-CoA <=> 5-Carboxy-2-pentenoyl-CoA. 3-Oxo-5,6-dehydrosuberyl-CoA + CoA <=> 5-Carboxy-2-pentenoyl-CoA + Acetyl-CoA (R09839, EC 2.3.1.223). Catalysed by 3-oxo-5,6-didehydrosuberyl-CoA/3-oxoadipyl-CoA thiolase: fadA (LY180_07305); 2-(1,2-epoxy-1,2-dihydrophenyl)acetyl-CoA isomerase: LY180_07290.
7. 5-Carboxy-2-pentenoyl-CoA <=> (3S)-3-Hydroxyadipyl-CoA. 5-Carboxy-2-pentenoyl-CoA + H2O <=> (3S)-3-Hydroxyadipyl-CoA (R06942, EC 4.2.1.17). Catalysed by enoyl-CoA hydratase: LY180_07285; 3-hydroxyacyl-CoA dehydrogenase / enoyl-CoA hydratase / 3-hydroxybutyryl-CoA epimerase: fadJ; 3-hydroxyacyl-CoA dehydrogenase / enoyl-CoA hydratase / 3-hydroxybutyryl-CoA epimerase / enoyl-CoA isomerase: fadB.
